Exchange and demand reactions in an organism or community that the file does not name
Subsystem of Model Exported from COBRA Toolbox (pwendering/COMMIT), a genome-scale metabolic model of an organism or community that the file does not name. It holds 79 reactions.

Boundary reactions, cytosol, leaves the system: Biomass.
Boundary reactions, extracellular space, both ways: H2O; PPi; D-Glucose; Mn2+; Zinc; Cu2+; Calcium; Sulfur; Chloride; Co2+; Potassium; Magnesium; Fe2+; Citrate; Fe3+; Sulfate.
Boundary reactions, extracellular space, leaves the system: MNXM105; MNXM112; MNXM1135; L-Proline; MNXM1213; D-Fructose; CO2; Beta-Alanine; MNXM149192; Uracil; Ammonium; Propionate (n-C3:0); MNXM162288; MNXM1626; Maltose; Sucrose; L-Lactate; MNXM1819; H+; Glycolate; MNXM2387; Pyruvate; D-Ribose; MNXM245; MNXM256; Succinate; Acetate; D-Lactate; Oxalate; Glycine; MNXM3135; MNXM339; Formate; L-Aspartate; D-Glyceraldehyde; MNXM440; MNXM454; MNXM458; MNXM460; Oxaloacetate; MNXM477; MNXM4961; Maltotetraose; 2-Dehydro-D-gluconate; Sulfate; MNXM59384; MNXM61741; Acetaldehyde; MNXM770; Trehalose; L-Glutamate; Hydrogen sulfide; MNXM89588; Glycerol; MNXM933; Fumarate; 5-Dehydro-D-gluconate; Phosphate; Fe2+; Citrate; D-Mannose; O2.